Pentose phosphate pathway in an organism or community that the file does not name
Subsystem of NT5023 (franciscozorrilla/melanie_screen_GEMs), a genome-scale metabolic model of an organism or community that the file does not name. It holds 10 reactions and 8 genes.
The model file names no subsystems; reactions are grouped by the subsystem or pathway that their identifiers have in BiGG, VMH, KEGG or MetaCyc, so a group may be only a fragment of its pathway.

1. Glucose 6-phosphate dehydrogenase, EC 1.1.1.49
   D-Glucose 6-phosphate + NADP+ <-> 6-phospho-D-glucono-1,5-lactone + H+ + NADPH  (cytosol)
   Genes: LR134354_1_208

2. 6-phosphogluconolactonase, EC 3.1.1.31
   6-phospho-D-glucono-1,5-lactone + H2O -> 6-Phospho-D-gluconate + H+  (cytosol)
   Genes: LR134354_1_206

3. 6-phosphogluconate dehydratase, EC 4.2.1.12
   6-Phospho-D-gluconate -> 2-Dehydro-3-deoxy-D-gluconate 6-phosphate + H2O  (cytosol)
   Genes: LR134354_1_2128

4. 2-dehydro-3-deoxy-phosphogluconate aldolase, EC 4.1.2.55
   2-Dehydro-3-deoxy-D-gluconate 6-phosphate -> Glyceraldehyde 3-phosphate + Pyruvate  (cytosol)

5. Transaldolase, EC 2.2.1.2
   Glyceraldehyde 3-phosphate + Sedoheptulose 7-phosphate <-> D-Erythrose 4-phosphate + D-Fructose 6-phosphate  (cytosol)
   Genes: LR134354_1_1094

6. Transketolase, EC 2.2.1.1
   D-Erythrose 4-phosphate + D-Xylulose 5-phosphate <-> D-Fructose 6-phosphate + Glyceraldehyde 3-phosphate  (cytosol)
   Genes: LR134354_1_1095

7. Transketolase, EC 2.2.1.1
   Alpha-D-Ribose 5-phosphate + D-Xylulose 5-phosphate <-> Glyceraldehyde 3-phosphate + Sedoheptulose 7-phosphate  (cytosol)
   Genes: LR134354_1_1095

8. Phosphogluconate dehydrogenase, EC 1.1.1.44
   6-Phospho-D-gluconate + NADP+ -> CO2 + NADPH + D-Ribulose 5-phosphate  (cytosol)
   Genes: LR134354_1_664

9. Ribulose 5-phosphate 3-epimerase, EC 5.1.3.1
   D-Ribulose 5-phosphate <-> D-Xylulose 5-phosphate  (cytosol)
   Genes: LR134354_1_1396

10. Ribose-5-phosphate isomerase, EC 5.3.1.6
   Alpha-D-Ribose 5-phosphate <-> D-Ribulose 5-phosphate  (cytosol)
   Genes: LR134354_1_2250